Nucleotide Metabolism in an organism or community that the file does not name
Subsystem of SRR9205581.asm1 (Gibbons-Lab/2021_microbiome_course_data), a genome-scale metabolic model of an organism or community that the file does not name. It holds 12 reactions and 9 genes.
The model file names no subsystems; reactions are grouped by the subsystem or pathway that their identifiers have in BiGG, VMH, KEGG or MetaCyc, so a group may be only a fragment of its pathway.

reaction | equation | compartment | EC | gene rule | PMID
ADK2: Adenylate kinase (Inorganic triphosphate) | AMP + Inorganic triphosphate <-> ADP + Diphosphate | cytosol | 2.7.4.3 | k141_4_46 | -
ADK2_1: Adenylate kinase (Inorganic triphosphate) | AMP + Inorganic triphosphate <-> ADP + Diphosphate | cytosol | - | k141_4_46 | -
ASPCT_2: Aspartate carbamoyltransferase | L-Aspartate + Carbamoyl phosphate -> N-Carbamoyl-L-aspartate + H+ + Phosphate | cytosol | - | k141_6_131 | -
ATPX5P: ATP pyridoxal 5'-phosphotransferase | ATP + Pyridoxamine -> ADP + Pyridoxamine 5'-phosphate + H+ | cytosol | - | k141_30_45 | -
CTPS1: CTP synthase  NH3 | ATP + Ammonium + UTP -> ADP + CTP + 2 H+ + Phosphate | cytosol | 6.3.4.2 | k141_6_188 | -
DHORD6: Dihydoorotic acid dehydrogenase NAD | (S)-Dihydroorotate + Nicotinamide adenine dinucleotide -> H+ + Nicotinamide adenine dinucleotide - reduced + Orotate | cytosol | - | k141_8_219 | -
DRBK_1: Deoxyribokinase | ATP + Deoxyribose -> 2-Deoxy-D-ribose 5-phosphate + ADP + H+ | cytosol | - | k141_6_79 | -
GLUTRS_3: Glutamyl-tRNA synthetase | ATP + L-Glutamate + TRNA (Glu) -> AMP + L-Glutamyl-tRNA(Glu) + Diphosphate | cytosol | - | k141_37_262 | -
MCSNAH: 5-Methylcytosine aminohydrolase | 5-Methylcytosine + H2O + H+ -> Ammonium + Thymine | cytosol | 3.5.4.1 | k141_32_56 | -
PUNP5_1: Purine-nucleoside phosphorylase (Inosine) | Inosine + Phosphate <-> Hypoxanthine + Alpha-D-Ribose 1-phosphate | cytosol | - | - | -
PUNP7_1: Purine-nucleoside phosphorylase (Xanthosine) | Phosphate + Xanthosine <-> Alpha-D-Ribose 1-phosphate + Xanthine | cytosol | - | - | -
UUPP: ITP cytidine 5'-phosphotransferase | Cytidine + ITP -> CMP + IDP + H+ | cytosol | - | k141_22_11 | -

Genes: k141_4_46, k141_6_131, k141_30_45, k141_6_188, k141_8_219, k141_6_79, k141_37_262, k141_32_56, k141_22_11